ArabidopsisJuvenileLeafModel (emilpaulitz/PCM): Phenylpropanoid biosynthesis/Flavonoid biosynthesis/Stilbenoid, diarylheptanoid and gingerol biosynthesis/Biosynthesis of phenylpropanoids
Organism: Arabidopsis thaliana
3 reactions and 5 genes.

- coumaroyl-CoA + quinate <-> 4-coumaroylquinate + coenzyme A in the mitochondrion. p-coumaroyl-CoA:quinate hydroxycinnamoyltransferase (EC 2.3.1.133), encoded by DCF [AT3G48720] or RWP1 [AT5G41040] or FACT [AT5G63560] or HCT [AT5G48930].
- coumaroyl-CoA + quinate <-> 4-coumaroylquinate + coenzyme A in the endoplasmic_reticulum. p-coumaroyl-CoA:quinate hydroxycinnamoyltransferase (EC 2.3.1.133), encoded by DCF [AT3G48720] or RWP1 [AT5G41040] or FACT [AT5G63560] or HCT [AT5G48930].
- 4-coumaroylquinate + NADPH + H+ + O2 -> NADP+ + caffeoylquinate + H2O in the endoplasmic_reticulum. trans-5-O-(4-coumaroyl)-D-quinate,NADPH:oxygen oxidoreductase (3'-hydorxylating) (EC 1.14.13.36), encoded by CYP98A3 [AT2G40890].

Genes: DCF, RWP1, FACT, HCT, CYP98A3